One subsystem of Model Exported from COBRA Toolbox (emilpaulitz/PCM), a genome-scale metabolic model of an organism or community that the file does not name: 4 reactions and 5 genes.

reaction | equation | compartment | EC | gene rule | PMID
N2-acetyl-L-ornithine amidohydrolase | H2O, water + N-Acetylornithine -> Acetate + L-Ornithine + H+, proton | chloroplast | 3.5.1.14, 3.5.1.16 | Potri.001G143200 or Potri.003G091100 | -
N2-Acetyl-L-ornithine:2-oxoglutarate aminotransferase | alpha-Ketoglutarate, 2-Oxoglutarate + H+, proton + N-Acetylornithine <-> Glutamate + N-Acetyl-L-glutamate 5-semialdehyde | chloroplast | 2.6.1.11 | HHK36_021183 | -
N-acetyl-L-glutamate-5-semialdehyde:NADP+ 5-oxidoreductase (phosphrylating) | NADP+ + Orthophosphate + H+, proton + N-Acetyl-L-glutamate 5-semialdehyde <-> NADPH + N-Acetyl-L-glutamate 5-phosphate | chloroplast | 1.2.1.38 | lcl_JABCRI010000002.1_prot_KAF8409986.1_157 | -
ATP:N-acetyl-L-glutamate 5-phosphotransferase | Adenosine 5-triphosphate + H+, proton + N-Acetyl-L-glutamate <-> Adenosine 5-diphosphate + N-Acetyl-L-glutamate 5-phosphate | chloroplast | 2.7.2.8 | HHK36_000397 | -

Genes: HHK36_021183, HHK36_000397, lcl_JABCRI010000002.1_prot_KAF8409986.1_157, Potri.001G143200, Potri.003G091100

Subsystem: MetaCyc:L-ornithine biosynthesis I